Pyrimidine catabolism in Escherichia coli EC4437
Subsystem of AGORA2 Escherichia coli EC4437, a genome-scale metabolic model of Escherichia coli EC4437, version 2.01. It holds 16 reactions and 18 genes.

1. ATP:2-deoxy-5-hydroxymethylcytidine-5-diphosphate phosphotransferase (2DOHMC5DPT)
   2-Deoxy-5-hydroxymethylcytidine-5-diphosphate + ATP <-> 2-Deoxy-5-hydroxymethylcytidine-5-triphosphate + ADP  (cytosol)
   Genes: WP_000963837.1

2. Cytosine Deaminase (CSND), EC 3.5.4.1
   cytosine + Water + proton -> Ammonium + uracil  (cytosol)
   Genes: WP_001301830.1 or ECEC4437_RS22530
   Rhea 20608; KEGG R00974; MetaNetX MNXR96927

3. Pyrimidine-Nucleoside Phosphorylase (Uracil) (PYNP2r), EC 2.4.2.2, 2.4.2.3
   hydrogenphosphate + Uridine <-> alpha-D-Ribose 1-phosphate + uracil  (cytosol)
   Genes: ECEC4437_RS02405 or WP_000045180.1
   Rhea 24391; KEGG R01876; MetaNetX MNXR103377

4. dCTP aminohydrolase (dUMP-forming) (DCTPAH)
   dCTP + 2 Water -> dUMP + Ammonium + Diphosphate  (cytosol)
   Genes: ECEC4437_RS11215 or WP_000553550.1
   MetaNetX MNXR93919

5. 5-Nucleotidase (dUMP) (NTD1), EC 3.1.3.5, 3.1.3.89
   dUMP + Water -> Deoxyuridine + hydrogenphosphate  (cytosol)
   Genes: ECEC4437_RS21815 or ECEC4437_RS08120
   Rhea 29358; KEGG R02102; MetaNetX MNXR102028

6. Dihydropyrimidinase (5, 6-Dihydrouracil) (DHPM1), EC 3.5.2.2
   5,6-dihydrouracil + Water -> N-carbamoyl-beta-alaninate + proton  (cytosol)
   Genes: ECEC4437_RS00745
   Rhea 16124; KEGG R02269; MetaNetX MNXR97432

7. Dihydropyrimidinase (Dihydrothymine) (DHPM2), EC 3.5.2.2
   5,6-dihydrothymine + Water -> 3-Ureidoisobutyrate + proton  (cytosol)
   Genes: ECEC4437_RS00745
   MetaNetX MNXR97433

8. DUTP Diphosphatase (DUTPDP), EC 3.6.1.-, 3.6.1.23, 3.6.1.9
   dUTP + Water -> dUMP + proton + Diphosphate  (cytosol)
   Genes: (ECEC4437_RS03585 or WP_000976070.1) or (WP_001301859.1 or ECEC4437_RS06500 or WP_001281927.1)
   Rhea 10251; KEGG R02100; MetaNetX MNXR97822

9. 5-Methylcytosine aminohydrolase (MCSNAH1r), EC 3.5.4.1
   5-Methylcytosine + Water + proton -> Ammonium + Thymine  (cytosol)
   Genes: WP_001301830.1 or ECEC4437_RS22530
   MetaNetX MNXR83288

10. Thymidine Phosphorylase (TMDPP), EC 2.4.2.2, 2.4.2.4
   hydrogenphosphate + Thymidine <-> 2-Deoxy-D-ribose 1-phosphate + Thymine  (cytosol)
   Genes: WP_000477811.1 or ECEC4437_RS24440
   KEGG R01570; MetaNetX MNXR104887

11. 5-Nucleotidase (UMP) (NTD2), EC 3.1.3.5
   Water + UMP -> hydrogenphosphate + Uridine  (cytosol)
   Genes: ECEC4437_RS21815
   Rhea 29362; KEGG R00963; MetaNetX MNXR102032

12. 5-Nucleotidase (dCMP) (NTD3), EC 3.1.3.5, 3.1.3.89
   dCMP + Water -> Deoxycytidine + hydrogenphosphate  (cytosol)
   Genes: ECEC4437_RS21815
   Rhea 29366; KEGG R01664; MetaNetX MNXR102033

13. Deoxycytidine Deaminase (DCYTD), EC 3.5.4.5
   Deoxycytidine + Water + proton -> Deoxyuridine + Ammonium  (cytosol)
   Genes: (WP_000553550.1 or ECEC4437_RS11215) or ECEC4437_RS21545
   Rhea 13436; KEGG R02485; MetaNetX MNXR97207

14. 5-Nucleotidase (CMP) (NTD4), EC 3.1.3.5, 3.1.3.91
   CMP + Water -> Cytidine + hydrogenphosphate  (cytosol)
   Genes: ECEC4437_RS21815
   Rhea 29370; KEGG R00511; MetaNetX MNXR102034

15. Cytidine Deaminase (CYTD), EC 3.5.4.5
   Cytidine + Water + proton -> Ammonium + Uridine  (cytosol)
   Genes: (ECEC4437_RS11215 or WP_000553550.1) or ECEC4437_RS21545
   Rhea 16072; KEGG R01878; MetaNetX MNXR97039

16. 5-Nucleotidase (dTMP) (NTD5), EC 3.1.3.35, 3.1.3.5, 3.1.3.89
   dTMP + Water -> hydrogenphosphate + Thymidine  (cytosol)
   Genes: ECEC4437_RS21815
   Rhea 11083; KEGG R01569; MetaNetX MNXR102035

Genes: WP_000963837.1, WP_001301830.1, ECEC4437_RS22530, ECEC4437_RS11215, WP_000553550.1, ECEC4437_RS21545, ECEC4437_RS00745, ECEC4437_RS03585, WP_000976070.1, WP_001301859.1, ECEC4437_RS06500, WP_001281927.1, ECEC4437_RS21815, ECEC4437_RS08120, ECEC4437_RS02405, WP_000045180.1, WP_000477811.1, ECEC4437_RS24440